One subsystem of P1_C1 (Mvgnu/glyclact), a genome-scale metabolic model of an organism or community that the file does not name: 3 reactions and 9 genes.
The model file names no subsystems; reactions are grouped by the subsystem or pathway that their identifiers have in BiGG, VMH, KEGG or MetaCyc, so a group may be only a fragment of its pathway.

- (R)-Propane-1,2-diol => H2O + Propanal in the cytosol. R Propane 1 2 diol dehydratase, encoded by PJILOCCA_01872 and PJILOCCA_01873 and PJILOCCA_01874 and PJILOCCA_01875 and PJILOCCA_01876.
- H+ + NADH + Propanal <=> NAD+ + 1-Propanol in the cytosol. Alcohol dehydrogenase Propanal (EC 1.1.1.1, 1.1.1.2, 1.1.1.202, 1.1.1.21, 1.1.1.51), encoded by PJILOCCA_01864 or PJILOCCA_02188 or PJILOCCA_04233.
- CoA + NAD+ + Propanal => H+ + NADH + Propanoyl-CoA in the cytosol. Methylmalonate-semialdehyde dehydrogenase (propanol) (EC 1.2.1.87), encoded by PJILOCCA_01865.

Subsystem: 1 2 Propanediol Catabolism